One subsystem of AGORA2 Staphylococcus aureus M0213, a genome-scale metabolic model of Staphylococcus aureus M0213, version 2.01: 6 reactions and 5 genes.

1. Dimethylallyltranstransferase, EC 2.5.1.1
   Dimethylallyl diphosphate + Isopentenyl diphosphate -> Geranyl diphosphate + Diphosphate  (cytosol)
   Genes: unknown gene and B955_RS15425 and unknown genes

2. Geranyltranstransferase, EC 2.5.1.10
   Geranyl diphosphate + Isopentenyl diphosphate -> Farnesyl diphosphate + Diphosphate  (cytosol)
   Genes: unknown genes and B955_RS15425 and unknown gene

3. farnesyl-diphosphate:farnesyl-diphosphate farnesyltransferase (4,4-diapophytoene forming)
   2 Farnesyl diphosphate -> Dehydrosqualene + 2 Diphosphate  (cytosol)
   Genes: B955_RS07450

4. Farnesyltranstransferase, EC 2.5.1.29
   Farnesyl diphosphate + Isopentenyl diphosphate -> 2-trans,6-trans,10-trans-geranylgeranyl diphosphate(3-) + Diphosphate  (cytosol)
   Genes: B955_RS15175 or B955_RS15185

5. Farnesyltranstransferase (Trans, Trans, Cis-Geranylgeranyl Diphosphate-Generating), EC 2.5.1.-
   Farnesyl diphosphate + Isopentenyl diphosphate -> Diphosphate + trans,trans,cis-Geranylgeranyl diphosphate  (cytosol)
   Genes: B955_RS14150

6. (R)-Mevalonate:NADP+ Oxidoreductase (Coa Acylating), EC 1.1.1.34
   Coenzyme A + (R)-mevalonate + 2 Nicotinamide adenine dinucleotide phosphate <-> 2 proton + Hydroxymethylglutaryl-CoA + 2 Nicotinamide adenine dinucleotide phosphate - reduced  (cytosol)

Genes: B955_RS15425, B955_RS07450, B955_RS15175, B955_RS15185, B955_RS14150

Subsystem: Cholesterol metabolism